A KEGG organism pathway
Organism: Streptomyces chengbuensis (Prokaryotes > Bacteria > Actinomycetota > Streptomyces) (part 8 of 9)
Genes are placed on KEGG's reference pathway by orthology. The organism may not use every step.

[Further reactions]
  Cellobiose <=> D-Glucose. Cellobiose + H2O <=> 2 D-Glucose (R00306, EC 3.2.1.21). Catalysed by beta-glucosidase: QRN89_12530, QRN89_27010, QRN89_30395.
  Cellulose <=> Cellodextrin. Cellulose + H2O <=> Cellulose + Cellodextrin (R11307, EC 3.2.1.4). Catalysed by endoglucanase: QRN89_05315, QRN89_12795, QRN89_33085.
  Cellodextrin <=> Cellobiose. Cellodextrin + (n-2) H2O <=> (n-2) D-Glucose + Cellobiose (R02887, EC 3.2.1.21). Catalysed by beta-glucosidase: QRN89_12530, QRN89_27010, QRN89_30395.
  Cellodextrin <=> Cellobiose (R11308, EC 3.2.1.4). Catalysed by endoglucanase: QRN89_05315, QRN89_12795, QRN89_33085.
  beta-D-Glucoside <=> D-Glucose. beta-D-Glucoside + H2O <=> D-Glucose + ROH (R03527, EC 3.2.1.21). Catalysed by beta-glucosidase: QRN89_12530, QRN89_27010, QRN89_30395.
  D-Glucuronolactone <=> D-Glucarate. D-Glucuronolactone + NAD+ + 2 H2O <=> D-Glucarate + NADH + H+ (R02957, EC 1.2.1.3). Catalysed by aldehyde dehydrogenase (NAD+): QRN89_03795, QRN89_06690, QRN89_10310, QRN89_19445, QRN89_21715.
  D-Glucarate <=> 5-Dehydro-4-deoxy-D-glucarate. D-Glucarate <=> 5-Dehydro-4-deoxy-D-glucarate + H2O (R02752, EC 4.2.1.40). Catalysed by glucarate dehydratase: QRN89_06585.
  5-Dehydro-4-deoxy-D-glucarate <=> 2,5-Dioxopentanoate. 5-Dehydro-4-deoxy-D-glucarate <=> 2,5-Dioxopentanoate + H2O + CO2 (R02279, EC 4.2.1.41). Catalysed by 5-dehydro-4-deoxyglucarate dehydratase: QRN89_07680.
  D-Glucarate <=> 2-Dehydro-3-deoxy-D-glucarate. D-Glucarate <=> 2-Dehydro-3-deoxy-D-glucarate + H2O (R08056, EC 4.2.1.40). Catalysed by glucarate dehydratase: QRN89_06585.
  O-Succinyl-L-homoserine <=> 2-Oxobutanoate. O-Succinyl-L-homoserine + H2O <=> 2-Oxobutanoate + Succinate + Ammonia (R00999, EC 2.5.1.48). Catalysed by cystathionine gamma-synthase: QRN89_01350, QRN89_21870.
  O-Succinyl-L-homoserine <=> L-Homocysteine. O-Succinyl-L-homoserine + Hydrogen sulfide <=> L-Homocysteine + Succinate (R01288, EC 2.5.1.48). Catalysed by cystathionine gamma-synthase: QRN89_01350, QRN89_21870.
  Indole-3-acetaldehyde <=> Indole-3-acetate. Indole-3-acetaldehyde + NAD+ + H2O <=> Indole-3-acetate + NADH + H+ (R02678, EC 1.2.1.3). Catalysed by aldehyde dehydrogenase (NAD+): QRN89_03795, QRN89_06690, QRN89_10310, QRN89_19445, QRN89_21715.
  (Indol-3-yl)acetamide <=> Indole-3-acetate. (Indol-3-yl)acetamide + H2O <=> Indole-3-acetate + Ammonia (R03096, EC 3.5.1.4). Catalysed by amidase: QRN89_28580, QRN89_32970.
  (Indol-3-yl)acetamide <=> 3-Indoleacetonitrile. (Indol-3-yl)acetamide <=> 3-Indoleacetonitrile + H2O (R04020, EC 4.2.1.84). Catalysed by nitrile hydratase subunit alpha: nthA (QRN89_13170).
  L-Formylkynurenine <=> Formylanthranilate. L-Formylkynurenine + H2O <=> Formylanthranilate + L-Alanine (R03936, EC 3.7.1.3). Catalysed by kynureninase: kynU.
  Anthranilate <=> L-Kynurenine. L-Kynurenine + H2O <=> Anthranilate + L-Alanine (R00987, EC 3.7.1.3). Catalysed by kynureninase: kynU.
  3-Hydroxyanthranilate <=> Cinnavalininate. 2 3-Hydroxyanthranilate + 4 Oxygen <=> Cinnavalininate + 2 Superoxide + 2 Hydrogen peroxide + 2 H+ (R02670, EC 1.11.1.21, 1.11.1.6). Catalysed by catalase: QRN89_22285, QRN89_22960, QRN89_28020; catalase-peroxidase: katG.
  Nicotinate D-ribonucleotide <=> Nicotinate. Nicotinate D-ribonucleotide + Diphosphate + ADP + Orthophosphate <=> Nicotinate + 5-Phospho-alpha-D-ribose 1-diphosphate + ATP + H2O + H+ (R01724, EC 6.3.4.21). Catalysed by nicotinate phosphoribosyltransferase: QRN89_01070, QRN89_13115.
  Nicotinate <=> Nicotinamide. Nicotinamide + H2O <=> Nicotinate + Ammonia (R01268, EC 3.5.1.19). Catalysed by nicotinamidase/pyrazinamidase: QRN89_13120.
  Nicotinate D-ribonucleotide <=> Deamino-NAD+. Deamino-NAD+ + H2O <=> AMP + Nicotinate D-ribonucleotide (R03004, EC 3.6.1.22). Catalysed by NAD+ diphosphatase: nudC (QRN89_22835).
  Nicotinate D-ribonucleotide <=> Nicotinate D-ribonucleoside. Nicotinate D-ribonucleotide + H2O <=> Nicotinate D-ribonucleoside + Orthophosphate (R03346, EC 3.1.3.5). Catalysed by 5'-nucleotidase: QRN89_16400; 5'-nucleotidase: QRN89_12810.
  Nicotinate D-ribonucleoside <=> Nicotinate. Nicotinate D-ribonucleoside + Orthophosphate <=> Nicotinate + alpha-D-Ribose 1-phosphate + H+ (R02295, EC 2.4.2.1). Catalysed by purine-nucleoside phosphorylase: QRN89_21740.
  NAD+ <=> NADP+. ATP + NAD+ <=> ADP + NADP+ (R00104, EC 2.7.1.23). Catalysed by NAD+ kinase: QRN89_01880, QRN89_07160.
  NAD+ <=> Nicotinamide. NAD+ + Histone N6-acetyl-L-lysine + H2O <=> Nicotinamide + Histone-L-lysine + O-Acetyl-ADP-ribose + H+ (R10633, EC 2.3.1.286). Catalysed by NAD-dependent protein deacetylase/lipoamidase: QRN89_28640.
  NAD+ <=> Nicotinamide. NAD+ + Protein N6-acetyl-L-lysine + H2O <=> Nicotinamide + Protein lysine + O-Acetyl-ADP-ribose + H+ (R10634, EC 2.3.1.286). Catalysed by NAD-dependent protein deacetylase/lipoamidase: QRN89_28640.
  dGDP <=> dGTP. dGTP + Pyruvate <=> dGDP + Phosphoenolpyruvate (R01858, EC 2.7.1.40). Catalysed by pyruvate kinase: pyk.
  dGDP <=> dGMP. ATP + dGMP <=> ADP + dGDP (R02090, EC 2.7.4.8). Catalysed by guanylate kinase: gmk.
  dCDP <=> dCMP. ATP + dCMP <=> ADP + dCDP (R01665, EC 2.7.4.25). Catalysed by CMP/dCMP kinase: cmk.
  Links Enzyme N6-(lipoyl)lysine + 4-Methyl-2-oxopentanoate and [Dihydrolipoyllysine-residue (2-methylpropanoyl)transferase] S-(3-methylbutanoyl)dihydrolipoyllysine. 4-Methyl-2-oxopentanoate + Enzyme N6-(lipoyl)lysine <=> [Dihydrolipoyllysine-residue (2-methylpropanoyl)transferase] S-(3-methylbutanoyl)dihydrolipoyllysine + CO2 (R01702, EC 1.2.4.4). Catalysed by 2-oxoisovalerate dehydrogenase E1 component subunit alpha: pdhA; 2-oxoisovalerate dehydrogenase E1 component subunit beta: QRN89_17965, QRN89_18050.
  L-Alanine <=> Pyruvate. L-Alanine + NAD+ + H2O <=> Pyruvate + Ammonia + NADH + H+ (R00396, EC 1.4.1.1). Catalysed by alanine dehydrogenase: ald (QRN89_07115).
  L-Alanine <=> D-Alanine (R00401, EC 5.1.1.1). Catalysed by alanine racemase: alr (QRN89_20915).
  Formate <=> CO2. Formate + NAD+ <=> H+ + CO2 + NADH (R00519, EC 1.17.1.9). Catalysed by formate dehydrogenase major subunit: fdhF (QRN89_03640), fdh (QRN89_34200); formate dehydrogenase iron-sulfur subunit: QRN89_03645, QRN89_34195; formate dehydrogenase subunit delta: QRN89_03635; formate dehydrogenase subunit gamma: QRN89_03650.
  Formyl-CoA + Oxalate <=> Oxalyl-CoA + Formate. Formyl-CoA + Oxalate <=> Formate + Oxalyl-CoA (R07290, EC 2.8.3.16). Catalysed by formyl-CoA transferase: frc (QRN89_29125).
  L-Citrulline <=> L-Arginine. L-Arginine + H2O <=> L-Citrulline + Ammonia (R00552, EC 3.5.3.6). Catalysed by arginine deiminase: QRN89_26265, QRN89_26570.
  N(omega)-Hydroxyarginine <=> Nitric oxide. 2 N(omega)-Hydroxyarginine + Reduced flavodoxin + 2 Oxygen <=> 2 L-Citrulline + 2 Nitric oxide + Oxidized flavodoxin + 2 H2O (R11713, EC 1.14.14.47). Catalysed by nitric-oxide synthase, bacterial: QRN89_04240.
  4-Guanidinobutanamide <=> 4-Guanidinobutanoate. 4-Guanidinobutanamide + H2O <=> 4-Guanidinobutanoate + Ammonia (R03180, EC 3.5.1.4). Catalysed by amidase: QRN89_28580, QRN89_32970.
  D-Arginine <=> 5-Guanidino-2-oxopentanoate. D-Arginine + H2O + Oxygen <=> 5-Guanidino-2-oxopentanoate + Ammonia + Hydrogen peroxide (R02923, EC 1.4.3.3). Catalysed by D-amino-acid oxidase: QRN89_31035.
  L-Arginine <=> N(omega)-Hydroxyarginine. 2 L-Arginine + 2 Reduced flavodoxin + 2 Oxygen <=> 2 N(omega)-Hydroxyarginine + 2 Oxidized flavodoxin + 2 H2O (R11712, EC 1.14.14.47). Catalysed by nitric-oxide synthase, bacterial: QRN89_04240.
  L-Citrulline <=> L-Arginine. 2 L-Arginine + 3 Reduced flavodoxin + 4 Oxygen <=> 2 L-Citrulline + 2 Nitric oxide + 3 Oxidized flavodoxin + 4 H2O (R11711, EC 1.14.14.47). Catalysed by nitric-oxide synthase, bacterial: QRN89_04240.
  Indole <=> L-Tryptophan. L-Serine + Indole <=> L-Tryptophan + H2O (R00674, EC 4.2.1.20). Catalysed by tryptophan synthase alpha chain: trpA; tryptophan synthase beta chain: trpB.
  Pyridoxal phosphate <=> Pyridoxamine phosphate. Pyridoxamine phosphate + H2O + Oxygen <=> Pyridoxal phosphate + Ammonia + Hydrogen peroxide (R00277, EC 1.4.3.5). Catalysed by pyridoxamine 5'-phosphate oxidase: QRN89_15240, pdxH.
  D-Gluconic acid <=> D-Glucono-1,5-lactone. D-Glucono-1,5-lactone + H2O <=> D-Gluconic acid (R01519, EC 3.1.1.17). Catalysed by gluconolactonase: QRN89_34330.
  D-Glucono-1,5-lactone <=> beta-D-Glucose. beta-D-Glucose + NAD+ <=> D-Glucono-1,5-lactone + NADH + H+ (R01520, EC 1.1.1.47). Catalysed by glucose 1-dehydrogenase: QRN89_28425.
  D-Glucono-1,5-lactone <=> beta-D-Glucose. beta-D-Glucose + NADP+ <=> D-Glucono-1,5-lactone + NADPH + H+ (R01521, EC 1.1.1.47). Catalysed by glucose 1-dehydrogenase: QRN89_28425.
  D-Gluconic acid <=> 6-Phospho-D-gluconate. ATP + D-Gluconic acid <=> ADP + 6-Phospho-D-gluconate (R01737, EC 2.7.1.12). Catalysed by gluconokinase: QRN89_06520.
  Tryptamine <=> Indole-3-acetaldehyde. Tryptamine + H2O + Oxygen <=> Indole-3-acetaldehyde + Ammonia + Hydrogen peroxide (R02173, EC 1.4.3.4). Catalysed by monoamine oxidase: QRN89_11005.
  3-Hydroxy-9,10-secoandrosta-1,3,5(10)-triene-9,17-dione <=> 3,4-Dihydroxy-9,10-secoandrosta-1,3,5(10)-triene-9,17-dione. 3-Hydroxy-9,10-secoandrosta-1,3,5(10)-triene-9,17-dione + Reduced FMN + Oxygen <=> 3,4-Dihydroxy-9,10-secoandrosta-1,3,5(10)-triene-9,17-dione + FMN + H2O (R09819, EC 1.14.14.12). Catalysed by 3-hydroxy-9,10-secoandrosta-1,3,5(10)-triene-9,17-dione monooxygenase reductase component: QRN89_15315.
  3-[(3aS,4S,7aS)-7a-Methyl-1,5-dioxo-octahydro-1H-inden-4-yl]propanoate <=> 3-[(3aS,4S,7aS)-7a-Methyl-1,5-dioxo-octahydro-1H-inden-4-yl]propanoyl-CoA. ATP + 3-[(3aS,4S,7aS)-7a-Methyl-1,5-dioxo-octahydro-1H-inden-4-yl]propanoate + CoA <=> AMP + Diphosphate + 3-[(3aS,4S,7aS)-7a-Methyl-1,5-dioxo-octahydro-1H-inden-4-yl]propanoyl-CoA (R10769, EC 6.2.1.41). Catalysed by HIP---CoA ligase: QRN89_15170.
  Thymine <=> Thymidine. Thymidine + Orthophosphate <=> Thymine + 2-Deoxy-D-ribose 1-phosphate (R01570, EC 2.4.2.4). Catalysed by thymidine phosphorylase: QRN89_21625.
  Thymidine <=> dTMP. ATP + Thymidine <=> ADP + dTMP (R01567, EC 2.7.1.21). Catalysed by thymidine kinase: QRN89_26130.
  dTTP <=> dTMP. dTTP + H2O <=> dTMP + Diphosphate (R11323, EC 3.6.1.-). Catalysed by nucleoside triphosphate pyrophosphatase: QRN89_21775.
  Thymidine <=> dTMP. dTMP + H2O <=> Thymidine + Orthophosphate (R01569, EC 3.1.3.5). Catalysed by 5'-nucleotidase: QRN89_16400; 5'-nucleotidase: QRN89_12810.
  7,8-Diaminononanoate <=> 8-Amino-7-(carboxyamino)nonanoate. 7,8-Diaminononanoate + CO2 <=> 8-Amino-7-(carboxyamino)nonanoate (R12933, EC 6.3.3.3). Catalysed by dethiobiotin synthetase: bioD.
  3-Hydroxypimeloyl-CoA <=> 3-Oxopimeloyl-CoA. 3-Hydroxypimeloyl-CoA + NAD+ <=> 3-Oxopimeloyl-CoA + NADH + H+ (R05305, EC 1.1.1.35). Catalysed by 3-hydroxyacyl-CoA dehydrogenase / enoyl-CoA hydratase / 3-hydroxybutyryl-CoA epimerase: QRN89_30970.
  3-Oxopimeloyl-CoA <=> Glutaryl-CoA. 3-Oxopimeloyl-CoA + CoA <=> Glutaryl-CoA + Acetyl-CoA (R05586, EC 2.3.1.16). Catalysed by acetyl-CoA acyltransferase: QRN89_08300, QRN89_10215, QRN89_10350, QRN89_26790.
  Biotin <=> Biotinyl-5'-AMP. ATP + Biotin <=> Diphosphate + Biotinyl-5'-AMP (R01074, EC 6.3.4.15). Catalysed by BirA family transcriptional regulator, biotin operon repressor / biotin---[acetyl-CoA-carboxylase] ligase: QRN89_21795.
  Biotinyl-5'-AMP <=> Holo-[carboxylase]. Biotinyl-5'-AMP + Apo-[carboxylase] <=> AMP + Holo-[carboxylase] (R05145, EC 6.3.4.15). Catalysed by BirA family transcriptional regulator, biotin operon repressor / biotin---[acetyl-CoA-carboxylase] ligase: QRN89_21795.
  Urea <=> Urea-1-carboxylate. ATP + Urea + HCO3- <=> ADP + Orthophosphate + Urea-1-carboxylate (R00774, EC 6.3.4.6). Catalysed by urea/guanidine carboxylase: uca (QRN89_33420).
  Urea-1-carboxylate <=> CO2. Urea-1-carboxylate + H2O <=> 2 CO2 + 2 Ammonia (R00005, EC 3.5.1.54). Catalysed by allophanate hydrolase: atzF (QRN89_33415).
  Urea <=> HCO3-. Urea + 2 H2O <=> HCO3- + 2 Ammonia (R13420, EC 3.5.1.5). Catalysed by urease subunit alpha: QRN89_04435, QRN89_24730; urease subunit beta: QRN89_04440; urease subunit gamma: QRN89_04445; urease subunit gamma/beta: ureA (QRN89_24725).
  HCO3- <=> CO2. HCO3- + H+ <=> CO2 + H2O (R10092, EC 4.2.1.1). Catalysed by carbonic anhydrase: QRN89_02975, QRN89_08695, QRN89_27560.
  ADP-glucose <=> alpha-Maltose 1-phosphate. ADP-glucose + D-Glucose 1-phosphate <=> ADP + alpha-Maltose 1-phosphate (R11530, EC 2.4.1.342). Catalysed by alpha-maltose-1-phosphate synthase: glgA (QRN89_31640).
  alpha-Maltose 1-phosphate <=> Amylose. alpha-Maltose 1-phosphate + Amylose(n) <=> Orthophosphate + Amylose(n+2) (R09994, EC 2.4.99.16). Catalysed by starch synthase (maltosyl-transferring): QRN89_24310.
  Starch <=> Dextrin. Starch <=> Dextrin + Maltose (R02112, EC 3.2.1.1). Catalysed by alpha-amylase: QRN89_09370; maltose alpha-D-glucosyltransferase / alpha-amylase: treS (QRN89_24305).
  Maltodextrin <=> Maltose. Maltodextrin + H2O <=> Maltose (R11262, EC 3.2.1.1). Catalysed by alpha-amylase: QRN89_09370; maltose alpha-D-glucosyltransferase / alpha-amylase: treS.
  Maltose <=> D-Glucose. Maltose + H2O <=> 2 D-Glucose (R00028, EC 3.2.1.20). Catalysed by alpha-glucosidase: QRN89_03120, QRN89_05015, QRN89_09380, QRN89_09400, QRN89_34040.
  Maltose <=> alpha,alpha-Trehalose (R01557, EC 5.4.99.16). Catalysed by maltose alpha-D-glucosyltransferase / alpha-amylase: treS.
  Maltose <=> D-Glucose. Amylose + n D-Glucose <=> n Maltose (R05196, EC 2.4.1.25). Catalysed by 4-alpha-glucanotransferase: malQ.
  Maltose <=> alpha-Maltose 1-phosphate. ATP + Maltose <=> ADP + alpha-Maltose 1-phosphate (R09945, EC 2.7.1.175). Catalysed by maltokinase: QRN89_24300.
  4a-Hydroxytetrahydrobiopterin <=> Dihydrobiopterin. 4a-Hydroxytetrahydrobiopterin <=> Dihydrobiopterin + H2O (R04734, EC 4.2.1.96). Catalysed by 4a-hydroxytetrahydrobiopterin dehydratase: QRN89_28950.
  Naringenin <=> Naringenin 7-O-beta-D-glucoside. Naringenin 7-O-beta-D-glucoside + H2O <=> Naringenin + beta-D-Glucose (R13081, EC 3.2.1.21). Catalysed by beta-glucosidase: QRN89_12530, QRN89_27010, QRN89_30395.
  Tyramine <=> 4-Hydroxyphenylacetaldehyde. Tyramine + H2O + Oxygen <=> 4-Hydroxyphenylacetaldehyde + Ammonia + Hydrogen peroxide (R02382, EC 1.4.3.21, 1.4.3.4). Catalysed by monoamine oxidase: QRN89_11005; primary-amine oxidase: QRN89_27080.
  L-2,4-Diaminobutanoate <=> 1,3-Diaminopropane. L-2,4-Diaminobutanoate <=> 1,3-Diaminopropane + CO2 (R07650, EC 4.1.1.86). Catalysed by L-2,4-diaminobutyrate decarboxylase: QRN89_08220.
  1,3-Diaminopropane <=> 3-Aminopropanal. 1,3-Diaminopropane + Oxygen + H2O <=> 3-Aminopropanal + Ammonia + Hydrogen peroxide (R03139, EC 1.4.3.21). Catalysed by primary-amine oxidase: QRN89_27080.
  Ectoine <=> 5-Hydroxyectoine. Ectoine + 2-Oxoglutarate + Oxygen <=> 5-Hydroxyectoine + Succinate + CO2 (R08050, EC 1.14.11.55). Catalysed by ectoine hydroxylase: thpD (QRN89_07615).
  (S)-4-Hydroxymandelonitrile <=> Dhurrin. Dhurrin + H2O <=> (S)-4-Hydroxymandelonitrile + beta-D-Glucose (R10035, EC 3.2.1.21). Catalysed by beta-glucosidase: QRN89_12530, QRN89_27010, QRN89_30395.
  Reduced FMN <=> FMN. Reduced FMN + NADP+ <=> FMN + NADPH + H+ (R05706, EC 1.5.1.38). Catalysed by FMN reductase: QRN89_18240, ssuE.
  Reduced FMN <=> Prenylated FMNH2. Dimethylallyl phosphate + Reduced FMN <=> Prenylated FMNH2 + Orthophosphate (R11225, EC 2.5.1.129). Catalysed by flavin prenyltransferase: QRN89_20125.
  Formaldehyde <=> Formate. Formaldehyde + NAD+ + H2O <=> Formate + NADH + H+ (R00604, EC 1.2.1.46). Catalysed by glutathione-independent formaldehyde dehydrogenase: QRN89_17210.
  S-(Hydroxymethyl)glutathione <=> S-Formylglutathione. S-(Hydroxymethyl)glutathione + NAD+ <=> S-Formylglutathione + NADH + H+ (R06983, EC 1.1.1.284). Catalysed by S-(hydroxymethyl)glutathione dehydrogenase / alcohol dehydrogenase: QRN89_06685, QRN89_10155.
  (GalNAc)2 (GlcA)1 (S)2 <=> DWA-2. G12336 + H2O <=> DWA-2 + N-Acetylgalactosamine 4-sulfate (R07825, EC 3.2.1.35). Catalysed by hyaluronoglucosaminidase: QRN89_11960.
  D-Galacturonate <=> D-Galactaro-1,5-lactone. D-Galacturonate + NAD+ <=> D-Galactaro-1,5-lactone + NADH + H+ (R10841, EC 1.1.1.203). Catalysed by uronate dehydrogenase: QRN89_07685.
  Dopamine <=> 3,4-Dihydroxyphenylacetaldehyde. Dopamine + H2O + Oxygen <=> 3,4-Dihydroxyphenylacetaldehyde + Ammonia + Hydrogen peroxide (R04300, EC 1.4.3.21, 1.4.3.4). Catalysed by monoamine oxidase: QRN89_11005; primary-amine oxidase: QRN89_27080.
  3-Methoxytyramine <=> 3-Methoxy-4-hydroxyphenylacetaldehyde. 3-Methoxytyramine + H2O + Oxygen <=> 3-Methoxy-4-hydroxyphenylacetaldehyde + Hydrogen peroxide + Ammonia (R04890, EC 1.4.3.4). Catalysed by monoamine oxidase: QRN89_11005.
  5-Oxoproline <=> L-Glutamate. ATP + 5-Oxoproline + 2 H2O <=> ADP + Orthophosphate + L-Glutamate (R00251, EC 3.5.2.9). Catalysed by 5-oxoprolinase (ATP-hydrolysing): QRN89_05115; 5-oxoprolinase (ATP-hydrolysing) subunit A: QRN89_05100.
  Propanoate <=> Propanoyl-CoA. ATP + Propanoate + CoA <=> ADP + Orthophosphate + Propanoyl-CoA (R00920, EC 6.2.1.13). Catalysed by acetate---CoA ligase (ADP-forming): QRN89_15295.
  Propanoate <=> Propanoyl-CoA. ATP + Propanoate + CoA <=> AMP + Diphosphate + Propanoyl-CoA (R00925, EC 6.2.1.1). Catalysed by acetyl-CoA synthetase: acsA, acs, QRN89_27890.
  Propanoate <=> Propanoyl phosphate. ATP + Propanoate <=> ADP + Propanoyl phosphate (R01353, EC 2.7.2.1). Catalysed by acetate kinase: QRN89_02440, QRN89_24185.
  D-Tagatose 6-phosphate <=> D-Tagatose 1,6-bisphosphate. D-Tagatose 6-phosphate + ATP <=> D-Tagatose 1,6-bisphosphate + ADP (R03236, EC 2.7.1.11). Catalysed by ATP-dependent phosphofructokinase / diphosphate-dependent phosphofructokinase: QRN89_04395, QRN89_08845, QRN89_24195.
  myo-Inositol 4-phosphate <=> myo-Inositol. myo-Inositol 4-phosphate + H2O <=> myo-Inositol + Orthophosphate (R01186, EC 3.1.3.25). Catalysed by myo-inositol-1(or 4)-monophosphatase: QRN89_26170.
  Glycerone <=> Glycerone phosphate. Phosphoenolpyruvate + Glycerone <=> Pyruvate + Glycerone phosphate (R01012, EC 2.7.1.121). Catalysed by phosphoenolpyruvate---glycerone phosphotransferase subunit DhaK: dhaK (QRN89_02605); phosphoenolpyruvate---glycerone phosphotransferase subunit DhaL: dhaL (QRN89_02610); phosphoenolpyruvate---glycerone phosphotransferase subunit DhaM: QRN89_02615.
  Agmatine <=> N-Carbamoylputrescine. Agmatine + H2O <=> N-Carbamoylputrescine + Ammonia (R01416, EC 3.5.3.12). Catalysed by agmatine deiminase: QRN89_24735.
  4-Aminobutyraldehyde <=> 4-Aminobutanoate. 4-Aminobutyraldehyde + NADP+ + H2O <=> 4-Aminobutanoate + NADPH + H+ (R01986, EC 1.2.1.3). Catalysed by aldehyde dehydrogenase (NAD+): QRN89_03795, QRN89_06690, QRN89_10310, QRN89_19445, QRN89_21715.
  4-Aminobutyraldehyde <=> 4-Aminobutanoate. 4-Aminobutyraldehyde + NAD+ + H2O <=> 4-Aminobutanoate + NADH + H+ (R02549, EC 1.2.1.3). Catalysed by aldehyde dehydrogenase (NAD+): QRN89_03795, QRN89_06690, QRN89_10310, QRN89_19445, QRN89_21715.
  N-Methylputrescine <=> 1-Methylpyrrolinium. N-Methylputrescine + Oxygen + H+ <=> 1-Methylpyrrolinium + Hydrogen peroxide + Ammonia (R04027, EC 1.4.3.21). Catalysed by primary-amine oxidase: QRN89_27080.
  Putrescine <=> N-Acetylputrescine. Acetyl-CoA + Putrescine <=> CoA + N-Acetylputrescine (R01154, EC 2.3.1.57). Catalysed by diamine N-acetyltransferase: QRN89_16115, QRN89_34065.
  L-Noradrenaline <=> 3,4-Dihydroxymandelaldehyde. L-Noradrenaline + H2O + Oxygen <=> 3,4-Dihydroxymandelaldehyde + Ammonia + Hydrogen peroxide (R02532, EC 1.4.3.4). Catalysed by monoamine oxidase: QRN89_11005.
  3,4-Dihydroxymandelaldehyde <=> L-Adrenaline. L-Adrenaline + H2O + Oxygen <=> 3,4-Dihydroxymandelaldehyde + Methylamine + Hydrogen peroxide (R02919, EC 1.4.3.4). Catalysed by monoamine oxidase: QRN89_11005.
  L-Metanephrine <=> 3-Methoxy-4-hydroxyphenylglycolaldehyde. L-Metanephrine + H2O + Oxygen <=> 3-Methoxy-4-hydroxyphenylglycolaldehyde + Hydrogen peroxide + Methylamine (R04894, EC 1.4.3.4). Catalysed by monoamine oxidase: QRN89_11005.
  3,4-Dihydroxymandelaldehyde <=> 3,4-Dihydroxyphenylethyleneglycol. 3,4-Dihydroxyphenylethyleneglycol + NAD+ <=> 3,4-Dihydroxymandelaldehyde + NADH + H+ (R04880, EC 1.1.1.1). Catalysed by S-(hydroxymethyl)glutathione dehydrogenase / alcohol dehydrogenase: QRN89_06685, QRN89_10155; acetaldehyde dehydrogenase / alcohol dehydrogenase: adhE; alcohol dehydrogenase, propanol-preferring: QRN89_03465, QRN89_12205, QRN89_34585.
  L-Normetanephrine <=> 3-Methoxy-4-hydroxyphenylglycolaldehyde. L-Normetanephrine + H2O + Oxygen <=> 3-Methoxy-4-hydroxyphenylglycolaldehyde + Ammonia + Hydrogen peroxide (R04893, EC 1.4.3.4). Catalysed by monoamine oxidase: QRN89_11005.
  Creatinine <=> N-Methylhydantoin. Creatinine + H2O <=> N-Methylhydantoin + Ammonia (R02922, EC 3.5.4.21). Catalysed by cytosine/creatinine deaminase: QRN89_20545; cytosine/creatinine deaminase: QRN89_20100.
  L-Glutamate 5-semialdehyde <=> L-Glutamate. L-Glutamate 5-semialdehyde + NAD+ + H2O <=> L-Glutamate + NADH + H+ (R00245, EC 1.2.1.88). Catalysed by 1-pyrroline-5-carboxylate dehydrogenase: pruA.
  sn-Glycerol 3-phosphate <=> Glycerol. sn-Glycerol 3-phosphate + H2O <=> Glycerol + Orthophosphate (R00841, EC 3.1.3.21). Catalysed by glycerol-1-phosphatase: QRN89_07195.
  sn-Glycerol 3-phosphate <=> Glycerone phosphate. sn-Glycerol 3-phosphate + NAD+ <=> Glycerone phosphate + NADH + H+ (R00842, EC 1.1.1.94). Catalysed by glycerol-3-phosphate dehydrogenase (NAD(P)+): QRN89_24935.
  sn-Glycerol 3-phosphate <=> Glycerone phosphate. sn-Glycerol 3-phosphate + NADP+ <=> Glycerone phosphate + NADPH + H+ (R00844, EC 1.1.1.94). Catalysed by glycerol-3-phosphate dehydrogenase (NAD(P)+): QRN89_24935.
  sn-Glycerol 3-phosphate <=> Glycerol. ATP + Glycerol <=> ADP + sn-Glycerol 3-phosphate (R00847, EC 2.7.1.30). Catalysed by glycerol kinase: glpK (QRN89_05045), glpK (QRN89_06400).
  sn-Glycerol 3-phosphate <=> Glycerone phosphate. sn-Glycerol 3-phosphate + FAD <=> Glycerone phosphate + FADH2 (R00848, EC 1.1.5.3). Catalysed by glycerol-3-phosphate dehydrogenase: QRN89_02720, QRN89_06405, QRN89_21055, QRN89_28310.
  Acylglycerone phosphate <=> O-Alkylglycerone phosphate. Acylglycerone phosphate + Long-chain alcohol <=> O-Alkylglycerone phosphate + Long-chain acid anion (R04311, EC 2.5.1.26). Catalysed by alkyldihydroxyacetonephosphate synthase: QRN89_28320, QRN89_33975.
  N-Acetyl-D-glucosamine 6-phosphate <=> D-Glucosamine 6-phosphate. N-Acetyl-D-glucosamine 6-phosphate + H2O <=> D-Glucosamine 6-phosphate + Acetate (R02059, EC 3.5.1.25). Catalysed by N-acetylglucosamine-6-phosphate deacetylase: nagA (QRN89_15920).
  N-Acetyl-D-glucosamine 6-phosphate <=> N-Acetylmuramic acid 6-phosphate. (R)-Lactate + N-Acetyl-D-glucosamine 6-phosphate <=> N-Acetylmuramic acid 6-phosphate + H2O (R08555, EC 4.2.1.126). Catalysed by N-acetylmuramic acid 6-phosphate etherase: murQ (QRN89_15800).
  cis-4-Hydroxy-D-proline <=> 1-Pyrroline-4-hydroxy-2-carboxylate. cis-4-Hydroxy-D-proline + Oxygen <=> 1-Pyrroline-4-hydroxy-2-carboxylate + Hydrogen peroxide (R04221, EC 1.4.3.3). Catalysed by D-amino-acid oxidase: QRN89_31035.
  Phytic acid <=> D-myo-Inositol 1,2,4,5,6-pentakisphosphate. Phytic acid + H2O <=> D-myo-Inositol 1,2,4,5,6-pentakisphosphate + Orthophosphate (R03371, EC 3.1.3.8). Catalysed by 3-phytase: QRN89_18480.
  Globotriaosylceramide <=> Globoside. H2O + Globoside <=> N-Acetyl-D-galactosamine + Globotriaosylceramide (R05963, EC 3.2.1.52). Catalysed by hexosaminidase: QRN89_12460, QRN89_13250, QRN89_21465.
  GM3 <=> GM2. GM2 + H2O <=> GM3 + N-Acetyl-D-galactosamine (R06004, EC 3.2.1.52). Catalysed by hexosaminidase: QRN89_12460, QRN89_13250, QRN89_21465.
  CDP-diacylglycerol <=> Phosphatidylglycerophosphate. CDP-diacylglycerol + sn-Glycerol 3-phosphate <=> CMP + Phosphatidylglycerophosphate (R01801, EC 2.7.8.5). Catalysed by CDP-diacylglycerol---glycerol-3-phosphate 3-phosphatidyltransferase: pgsA (QRN89_25715).
  CDP-diacylglycerol + Phosphatidylglycerol <=> Cardiolipin. Phosphatidylglycerol + CDP-diacylglycerol <=> Cardiolipin + CMP (R02030, EC 2.7.8.41). Catalysed by cardiolipin synthase (CMP-forming): QRN89_04975.
  Cardiolipin <=> Phosphatidylglycerol. 2 Phosphatidylglycerol <=> Cardiolipin + Glycerol (R07390, EC 2.7.8.-). Catalysed by cardiolipin synthase A/B: QRN89_33325.
  D-Glucose 6-phosphate <=> D-Glucose. ATP + D-Glucose <=> ADP + D-Glucose 6-phosphate (R00299, EC 2.7.1.2). Catalysed by glucokinase: QRN89_04070, QRN89_08880, QRN89_15915, QRN89_28455, QRN89_35050.
  D-Glucose 6-phosphate <=> D-Fructose 6-phosphate (R00771, EC 5.3.1.9). Catalysed by glucose-6-phosphate isomerase: pgi.
  D-Glucose 6-phosphate <=> 1D-myo-Inositol 3-phosphate (R07324, EC 5.5.1.4). Catalysed by myo-inositol-1-phosphate synthase: QRN89_17590, QRN89_29075.
  D-Ornithine <=> 5-Amino-2-oxopentanoic acid. D-Ornithine + H2O + Oxygen <=> 5-Amino-2-oxopentanoic acid + Ammonia + Hydrogen peroxide (R02457, EC 1.4.3.3). Catalysed by D-amino-acid oxidase: QRN89_31035.
  D-Ornithine <=> D-Arginine. D-Arginine + H2O <=> D-Ornithine + Urea (R02458, EC 3.5.3.10). Catalysed by guanidinobutyrase / D-arginase: speB (QRN89_12315).
  Lactosylceramide sulfate <=> Gangliotriaosylceramide-II3 sulfate. Gangliotriaosylceramide-II3 sulfate + H2O <=> Lactosylceramide sulfate + N-Acetyl-D-galactosamine (R12963, EC 3.2.1.52). Catalysed by hexosaminidase: QRN89_12460, QRN89_13250, QRN89_21465.
  Glutathione <=> Cys-Gly. Glutathione + H2O <=> Cys-Gly + L-Glutamate (R00494, EC 3.4.19.13). Catalysed by gamma-glutamyltranspeptidase / glutathione hydrolase: ggt (QRN89_28510), QRN89_28595.
  Cys-Gly <=> Glycine + L-Cysteine. Cys-Gly + H2O <=> L-Cysteine + Glycine (R00899, EC 3.4.11.1, 3.4.11.2). Catalysed by leucyl aminopeptidase: QRN89_09140; aminopeptidase N: pepN (QRN89_08225), pepN (QRN89_11850), pepN (QRN89_11885).
  Glutathione <=> (5-L-Glutamyl)-L-amino acid. Glutathione + L-Amino acid <=> Cys-Gly + (5-L-Glutamyl)-L-amino acid (R01262, EC 2.3.2.2). Catalysed by gamma-glutamyltranspeptidase / glutathione hydrolase: ggt, QRN89_28595.
  R-S-Glutathione <=> R-S-Cysteinylglycine. R-S-Glutathione + H2O <=> R-S-Cysteinylglycine + L-Glutamate (R03916, EC 2.3.2.2). Catalysed by gamma-glutamyltranspeptidase / glutathione hydrolase: ggt, QRN89_28595.
  R-S-Cysteinylglycine <=> S-Substituted L-cysteine. R-S-Cysteinylglycine + H2O <=> S-Substituted L-cysteine + Glycine (R04951, EC 3.4.11.1, 3.4.11.2). Catalysed by leucyl aminopeptidase: QRN89_09140; aminopeptidase N: pepN.
  Glutathione disulfide <=> Glutathione. Hydrogen peroxide + 2 Glutathione <=> Glutathione disulfide + 2 H2O (R00274, EC 1.11.1.9). Catalysed by glutathione peroxidase: QRN89_04365.
  L-Fuculose 1-phosphate <=> Glycerone phosphate. L-Fuculose 1-phosphate <=> Glycerone phosphate + (S)-Lactaldehyde (R02262, EC 4.1.2.17). Catalysed by L-fuculose-phosphate aldolase: QRN89_07525.
  Nitroalkane <=> Nitrite. Ethylnitronate + Oxygen + Reduced FMN <=> Acetaldehyde + Nitrite + FMN + H2O (R00025, EC 1.13.12.16). Catalysed by nitronate monooxygenase: QRN89_11405, QRN89_32430.
  Peptide <=> L-Proline. Peptide + H2O <=> L-Proline + Peptide (R00135, EC 3.4.11.5). Catalysed by proline iminopeptidase: QRN89_02695.
  4-Hydroxy-2-oxoglutarate <=> Glyoxylate. 4-Hydroxy-2-oxoglutarate <=> Pyruvate + Glyoxylate (R00470, EC 4.1.3.42). Catalysed by 2-dehydro-3-deoxyphosphogluconate aldolase / (4S)-4-hydroxy-2-oxoglutarate aldolase: eda.
  L-Asparagine <=> L-Aspartate. L-Asparagine + H2O <=> L-Aspartate + Ammonia (R00485, EC 3.5.1.1). Catalysed by L-asparaginase: QRN89_09975, QRN89_27600.
  L-Asparagine <=> L-Aspartate. ATP + L-Aspartate + L-Glutamine + H2O <=> AMP + Diphosphate + L-Asparagine + L-Glutamate (R00578, EC 6.3.5.4). Catalysed by asparagine synthase (glutamine-hydrolysing): asnB (QRN89_26455), asnB (QRN89_30480).
  ITP <=> IMP. ITP + H2O <=> IMP + Diphosphate (R00720, EC 3.6.1.66). Catalysed by XTP/dITP diphosphohydrolase: rdgB.
  ITP <=> IDP. ATP + IDP <=> ADP + ITP (R00722, EC 2.7.4.6). Catalysed by nucleoside-diphosphate kinase: ndk.
  Ethanol <=> Acetaldehyde. Ethanol + NAD+ <=> Acetaldehyde + NADH + H+ (R00754, EC 1.1.1.1). Catalysed by S-(hydroxymethyl)glutathione dehydrogenase / alcohol dehydrogenase: QRN89_06685, QRN89_10155; acetaldehyde dehydrogenase / alcohol dehydrogenase: adhE; alcohol dehydrogenase, propanol-preferring: QRN89_03465, QRN89_12205, QRN89_34585.
  Dolichyl phosphate D-mannose <=> GDP-mannose + Dolichyl phosphate. GDP-mannose + Dolichyl phosphate <=> GDP + Dolichyl phosphate D-mannose (R01009, EC 2.4.1.83). Catalysed by dolichol-phosphate mannosyltransferase: QRN89_05190, QRN89_21955.
  D-Ribose <=> D-Ribose 5-phosphate. ATP + D-Ribose <=> ADP + D-Ribose 5-phosphate (R01051, EC 2.7.1.15). Catalysed by ribokinase: rbsK (QRN89_08380).
  Butanal <=> Butanoyl-CoA. Butanal + CoA + NAD+ <=> Butanoyl-CoA + NADH + H+ (R01172, EC 1.2.1.10). Catalysed by acetaldehyde dehydrogenase / alcohol dehydrogenase: adhE.
  Acyl-[acyl-carrier protein] <=> trans-2,3-Dehydroacyl-[acyl-carrier protein]. Acyl-[acyl-carrier protein] + NADP+ <=> trans-2,3-Dehydroacyl-[acyl-carrier protein] + NADPH + H+ (R01404, EC 1.3.1.104). Catalysed by enoyl-[acyl-carrier protein] reductase III: QRN89_14820.
  5-Methylcytosine <=> Thymine. 5-Methylcytosine + H2O <=> Thymine + Ammonia (R01411, EC 3.5.4.1). Catalysed by cytosine/creatinine deaminase: QRN89_20545; cytosine/creatinine deaminase: QRN89_20100.
  D-Xylose <=> D-Xylulose (R01432, EC 5.3.1.5). Catalysed by xylose isomerase: xylA.

This pathway is Metabolic pathways - Streptomyces chengbuensis.
KEGG pathway sche01100
